A KEGG organism pathway
Organism: Auxenochlorella protothecoides (Eukaryotes > Plants > Green algae > Trebouxiophyceae) (part 2 of 9)
Genes are placed on KEGG's reference pathway by orthology. The organism may not use every step.

[Reaction sequence 6]
(9) 6-Geranylgeranyl-2,3-dimethylbenzene-1,4-diol <=> gamma-Tocotrienol. gamma-Tocotrienol <=> 6-Geranylgeranyl-2,3-dimethylbenzene-1,4-diol (R10624, EC 5.5.1.24). Catalysed by tocopherol cyclase: F751_1103.
(10) gamma-Tocotrienol <=> alpha-Tocotrienol. S-Adenosyl-L-methionine + gamma-Tocotrienol <=> S-Adenosyl-L-homocysteine + alpha-Tocotrienol (R10491, EC 2.1.1.95). Catalysed by tocopherol O-methyltransferase: F751_6137.
(11) From the product of step 7: 6-Geranylgeranyl-2-methylbenzene-1,4-diol <=> delta-Tocotrienol. delta-Tocotrienol <=> 6-Geranylgeranyl-2-methylbenzene-1,4-diol (R10623, EC 5.5.1.24). Catalysed by tocopherol cyclase: F751_1103.
(12) delta-Tocotrienol <=> beta-Tocotrienol. S-Adenosyl-L-methionine + delta-Tocotrienol <=> S-Adenosyl-L-homocysteine + beta-Tocotrienol (R10492, EC 2.1.1.95). Catalysed by tocopherol O-methyltransferase: F751_6137.

[Reaction sequence 7]
(1) beta-D-Glucose 6-phosphate <=> D-Glucono-1,5-lactone 6-phosphate. beta-D-Glucose 6-phosphate + NADP+ <=> D-Glucono-1,5-lactone 6-phosphate + NADPH + H+ (R02736, EC 1.1.1.363, 1.1.1.49). Catalysed by glucose-6-phosphate 1-dehydrogenase: F751_2101, F751_3812. Alternatively: beta-D-Glucose 6-phosphate + NAD+ <=> D-Glucono-1,5-lactone 6-phosphate + NADH + H+ (R10907, EC 1.1.1.363). Catalysed by glucose-6-phosphate 1-dehydrogenase: F751_2101, F751_3812.
(2) D-Glucono-1,5-lactone 6-phosphate <=> 6-Phospho-D-gluconate. D-Glucono-1,5-lactone 6-phosphate + H2O <=> 6-Phospho-D-gluconate (R02035, EC 3.1.1.31). Catalysed by 6-phosphogluconolactonase: F751_5159.
(3) 6-Phospho-D-gluconate <=> D-Ribulose 5-phosphate. 6-Phospho-D-gluconate + NADP+ <=> D-Ribulose 5-phosphate + CO2 + NADPH + H+ (R01528, EC 1.1.1.44). Catalysed by 6-phosphogluconate dehydrogenase: F751_1320. Alternatively: 6-Phospho-D-gluconate + NAD+ <=> D-Ribulose 5-phosphate + CO2 + NADH + H+ (R10221, EC 1.1.1.343). Catalysed by 6-phosphogluconate dehydrogenase: F751_1320.
(4) D-Ribulose 5-phosphate <=> D-Xylulose 5-phosphate. Reaction R01529 (F751_1621, F751_3355), as in step 13 of reaction sequence 4.
(5) From the product of step 3: D-Ribulose 5-phosphate <=> D-Ribose 5-phosphate. Reaction R01056 (F751_4365), as in step 12 of reaction sequence 4.
(6) D-Ribose 5-phosphate + D-Xylulose 5-phosphate <=> Sedoheptulose 7-phosphate + D-Glyceraldehyde 3-phosphate. Reaction R01641 (F751_2900), as in step 11 of reaction sequence 4.
(7) Sedoheptulose 7-phosphate + D-Glyceraldehyde 3-phosphate <=> D-Erythrose 4-phosphate + D-Fructose 6-phosphate. Reaction R08575 (F751_5003), as in step 9 of reaction sequence 4.
(8) D-Erythrose 4-phosphate + D-Xylulose 5-phosphate <=> D-Fructose 6-phosphate + D-Glyceraldehyde 3-phosphate. Reaction R01067 (F751_2900), as in step 7 of reaction sequence 4.
(9) D-Fructose 6-phosphate <=> alpha-D-Glucose 6-phosphate. alpha-D-Glucose 6-phosphate <=> D-Fructose 6-phosphate (R13199, EC 5.3.1.9). Catalysed by glucose-6-phosphate isomerase: F751_2229, F751_2400.
(10) alpha-D-Glucose 6-phosphate <=> beta-D-Glucose 6-phosphate (R02739, EC 5.1.3.15, 5.3.1.9). Catalysed by glucose-6-phosphate 1-epimerase: F751_3773, F751_5077, F751_6636; glucose-6-phosphate isomerase: F751_2229, F751_2400.

[Reaction sequence 8]
(1) Pyruvate <=> (S)-2-Acetolactate. (S)-2-Acetolactate + CO2 <=> 2 Pyruvate (R00226, EC 2.2.1.6). Catalysed by acetolactate synthase I/II/III large subunit: F751_3521; acetolactate synthase I/III small subunit: F751_2739.
(2) (S)-2-Acetolactate <=> 3-Hydroxy-3-methyl-2-oxobutanoic acid (R05071, EC 1.1.1.86). Catalysed by ketol-acid reductoisomerase: F751_0932.
(3) 3-Hydroxy-3-methyl-2-oxobutanoic acid => (R)-2,3-Dihydroxy-3-methylbutanoate. (R)-2,3-Dihydroxy-3-methylbutanoate + NADP+ <=> 3-Hydroxy-3-methyl-2-oxobutanoic acid + NADPH + H+ (R04440, EC 1.1.1.86). Catalysed by ketol-acid reductoisomerase: F751_0932.
* Alternative to steps 2-3: (S)-2-Acetolactate => (R)-2,3-Dihydroxy-3-methylbutanoate. (R)-2,3-Dihydroxy-3-methylbutanoate + NADP+ <=> (S)-2-Acetolactate + NADPH + H+ (R04439, EC 1.1.1.86). Catalysed by ketol-acid reductoisomerase: F751_0932.
(4) (R)-2,3-Dihydroxy-3-methylbutanoate <=> 3-Methyl-2-oxobutanoic acid. (R)-2,3-Dihydroxy-3-methylbutanoate <=> 3-Methyl-2-oxobutanoic acid + H2O (R04441, EC 4.2.1.9). Catalysed by dihydroxy-acid dehydratase: F751_1286.
(5) 3-Methyl-2-oxobutanoic acid <=> L-Valine. L-Valine + 2-Oxoglutarate <=> 3-Methyl-2-oxobutanoic acid + L-Glutamate (R01214, EC 2.6.1.42). Catalysed by branched-chain amino acid aminotransferase: F751_2820, F751_4588.
(6) New starting compound: 2-Oxobutanoate <=> (S)-2-Aceto-2-hydroxybutanoate. Pyruvate + 2-Oxobutanoate <=> (S)-2-Aceto-2-hydroxybutanoate + CO2 (R08648, EC 2.2.1.6). Catalysed by acetolactate synthase I/II/III large subunit: F751_3521; acetolactate synthase I/III small subunit: F751_2739.
(7) (S)-2-Aceto-2-hydroxybutanoate <=> (R)-3-Hydroxy-3-methyl-2-oxopentanoate (R05069, EC 1.1.1.86). Catalysed by ketol-acid reductoisomerase: F751_0932.
(8) (R)-3-Hydroxy-3-methyl-2-oxopentanoate => (R)-2,3-Dihydroxy-3-methylpentanoate. (R)-2,3-Dihydroxy-3-methylpentanoate + NADP+ <=> (R)-3-Hydroxy-3-methyl-2-oxopentanoate + NADPH + H+ (R05068, EC 1.1.1.86). Catalysed by ketol-acid reductoisomerase: F751_0932.
(9) (R)-2,3-Dihydroxy-3-methylpentanoate <=> (S)-3-Methyl-2-oxopentanoic acid. (R)-2,3-Dihydroxy-3-methylpentanoate <=> (S)-3-Methyl-2-oxopentanoic acid + H2O (R05070, EC 4.2.1.9). Catalysed by dihydroxy-acid dehydratase: F751_1286.
(10) (S)-3-Methyl-2-oxopentanoic acid <=> L-Isoleucine. L-Isoleucine + 2-Oxoglutarate <=> (S)-3-Methyl-2-oxopentanoic acid + L-Glutamate (R02199, EC 2.6.1.42). Catalysed by branched-chain amino acid aminotransferase: F751_2820, F751_4588.

[Reaction sequence 9]
(1) alpha-D-Glucose <=> alpha-D-Glucose 6-phosphate. ATP + alpha-D-Glucose <=> ADP + alpha-D-Glucose 6-phosphate (R01786, EC 2.7.1.1). Catalysed by hexokinase: F751_3201.
(2) alpha-D-Glucose 6-phosphate <=> D-Fructose 6-phosphate. Reaction R13199 (F751_2229, F751_2400), as in step 9 of reaction sequence 7.
(3) D-Fructose 6-phosphate <=> D-Fructose 1,6-bisphosphate. ATP + D-Fructose 6-phosphate <=> ADP + D-Fructose 1,6-bisphosphate (R00756, EC 2.7.1.11). Catalysed by 6-phosphofructokinase 1: F751_0280, F751_2691, F751_3282.
(4) D-Fructose 1,6-bisphosphate <=> Glycerone phosphate + D-Glyceraldehyde 3-phosphate. Reaction R01068 (F751_5518, F751_6011), as in step 5 of reaction sequence 4.
(5) Glycerone phosphate <=> D-Glyceraldehyde 3-phosphate. Reaction R01015 (F751_2513), as in step 4 of reaction sequence 4.
(6) D-Glyceraldehyde 3-phosphate <=> 3-Phospho-D-glyceroyl phosphate. Reaction R01061 (F751_3351), as in step 3 of reaction sequence 4. Alternatively: Reaction R01063 (F751_4740), as in step 3 of reaction sequence 4.
(7) 3-Phospho-D-glyceroyl phosphate <=> 3-Phospho-D-glycerate. Reaction R01512 (F751_4355, F751_6807), as in step 2 of reaction sequence 4.
(8) 3-Phospho-D-glycerate <=> 2-Phospho-D-glycerate. 2-Phospho-D-glycerate <=> 3-Phospho-D-glycerate (R01518, EC 5.4.2.12). Catalysed by 2,3-bisphosphoglycerate-independent phosphoglycerate mutase: F751_1819, F751_5143.
(9) 2-Phospho-D-glycerate <=> Phosphoenolpyruvate. 2-Phospho-D-glycerate <=> Phosphoenolpyruvate + H2O (R00658, EC 4.2.1.11). Catalysed by enolase 1/2/3: F751_0169.
(10) Phosphoenolpyruvate <=> Pyruvate. ATP + Pyruvate <=> ADP + Phosphoenolpyruvate (R00200, EC 2.7.1.40). Catalysed by pyruvate kinase: F751_0751, F751_1291, F751_1646, F751_3558, F751_4165.

[Reaction sequence 10]
(1) D-Ribulose 1,5-bisphosphate <=> 2-Phosphoglycolate + 3-Phospho-D-glycerate. D-Ribulose 1,5-bisphosphate + Oxygen <=> 3-Phospho-D-glycerate + 2-Phosphoglycolate (R03140, EC 4.1.1.39). Catalysed by ribulose-bisphosphate carboxylase large chain: rbcL; ribulose-bisphosphate carboxylase small chain: F751_5580.
(2) 2-Phosphoglycolate <=> Glycolate. 2-Phosphoglycolate + H2O <=> Glycolate + Orthophosphate (R01334, EC 3.1.3.18). Catalysed by phosphoglycolate phosphatase: F751_3144.
(3) Glycolate + Oxygen <=> Glyoxylate + Hydrogen peroxide (R00475, EC 1.1.3.15). Catalysed by (S)-2-hydroxy-acid oxidase: F751_1325.
(4) Hydrogen peroxide => Oxygen. 2 Hydrogen peroxide <=> Oxygen + 2 H2O (R00009, EC 1.11.1.6). Catalysed by catalase: F751_6920.
(5) From the product of step 3: Glyoxylate + L-Glutamate <=> 2-Oxoglutarate + Glycine. Glycine + 2-Oxoglutarate <=> Glyoxylate + L-Glutamate (R00372, EC 2.6.1.4, 2.6.1.44). Catalysed by alanine-glyoxylate transaminase / (R)-3-amino-2-methylpropionate-pyruvate transaminase: F751_4530; alanine-glyoxylate transaminase / serine-glyoxylate transaminase / serine-pyruvate transaminase: F751_0692, F751_4754; glutamate--glyoxylate aminotransferase: F751_3918.
* Alternative to step 5: Glyoxylate <=> Glycine. L-Alanine + Glyoxylate <=> Pyruvate + Glycine (R00369, EC 2.6.1.44). Catalysed by alanine-glyoxylate transaminase / (R)-3-amino-2-methylpropionate-pyruvate transaminase: F751_4530; alanine-glyoxylate transaminase / serine-glyoxylate transaminase / serine-pyruvate transaminase: F751_0692, F751_4754; glutamate--glyoxylate aminotransferase: F751_3918.
(6) Glycine <=> L-Serine. 5,10-Methylenetetrahydrofolate + Glycine + H2O <=> Tetrahydrofolate + L-Serine (R00945, EC 2.1.2.1). Catalysed by glycine hydroxymethyltransferase: F751_1892, F751_4739, F751_5333.
(7) L-Serine + Glyoxylate <=> Hydroxypyruvate + Glycine (R00588, EC 2.6.1.45). Catalysed by alanine-glyoxylate transaminase / serine-glyoxylate transaminase / serine-pyruvate transaminase: F751_0692, F751_4754.
(8) Hydroxypyruvate <=> D-Glycerate. D-Glycerate + NAD+ <=> Hydroxypyruvate + NADH + H+ (R01388, EC 1.1.1.29). Catalysed by glycerate dehydrogenase: F751_4756. Alternatively: D-Glycerate + NADP+ <=> Hydroxypyruvate + NADPH + H+ (R01392, EC 1.1.1.79). Catalysed by glyoxylate/succinic semialdehyde reductase: F751_5526.
(9) D-Glycerate <=> 3-Phospho-D-glycerate. ATP + D-Glycerate <=> ADP + 3-Phospho-D-glycerate (R01514, EC 2.7.1.31). Catalysed by D-glycerate 3-kinase: F751_6935.
(10) From the product of step 7: Glycine <=> Ammonia. Glycine + Tetrahydrofolate + NAD+ <=> 5,10-Methylenetetrahydrofolate + Ammonia + CO2 + NADH + H+ (R01221, EC 1.4.1.27). Catalysed by glycine cleavage system P protein (glycine dehydrogenase): F751_2544; dihydrolipoyl dehydrogenase: F751_2610, F751_3854; glycine cleavage system T protein (aminomethyltransferase): F751_6818; glycine cleavage system H protein: F751_7012.

[Reaction sequence 11]
(1) 5-Phospho-alpha-D-ribose 1-diphosphate <=> 1-(5-Phospho-D-ribosyl)-ATP. 1-(5-Phospho-D-ribosyl)-ATP + Diphosphate <=> ATP + 5-Phospho-alpha-D-ribose 1-diphosphate (R01071, EC 2.4.2.17). Catalysed by ATP phosphoribosyltransferase: F751_2173.
(2) 1-(5-Phospho-D-ribosyl)-ATP <=> Phosphoribosyl-AMP. 1-(5-Phospho-D-ribosyl)-ATP + H2O <=> Phosphoribosyl-AMP + Diphosphate (R04035, EC 3.6.1.31). Catalysed by phosphoribosyl-AMP cyclohydrolase / phosphoribosyl-ATP pyrophosphohydrolase: F751_1150.
(3) Phosphoribosyl-AMP <=> 5-(5-Phospho-D-ribosylaminoformimino)-1-(5-phosphoribosyl)-imidazole-4-carboxamide. Phosphoribosyl-AMP + H2O <=> 5-(5-Phospho-D-ribosylaminoformimino)-1-(5-phosphoribosyl)-imidazole-4-carboxamide (R04037, EC 3.5.4.19). Catalysed by phosphoribosyl-AMP cyclohydrolase / phosphoribosyl-ATP pyrophosphohydrolase: F751_1150.
(4) 5-(5-Phospho-D-ribosylaminoformimino)-1-(5-phosphoribosyl)-imidazole-4-carboxamide <=> N-(5'-Phospho-D-1'-ribulosylformimino)-5-amino-1-(5''-phospho-D-ribosyl)-4-imidazolecarboxamide (R04640, EC 5.3.1.16). Catalysed by phosphoribosylformimino-5-aminoimidazole carboxamide ribotide isomerase: F751_0541.
(5) N-(5'-Phospho-D-1'-ribulosylformimino)-5-amino-1-(5''-phospho-D-ribosyl)-4-imidazolecarboxamide <=> D-erythro-1-(Imidazol-4-yl)glycerol 3-phosphate. N-(5'-Phospho-D-1'-ribulosylformimino)-5-amino-1-(5''-phospho-D-ribosyl)-4-imidazolecarboxamide + L-Glutamine <=> D-erythro-1-(Imidazol-4-yl)glycerol 3-phosphate + 1-(5'-Phosphoribosyl)-5-amino-4-imidazolecarboxamide + L-Glutamate (R04558, EC 4.3.2.10). Catalysed by imidazole glycerol-phosphate synthase: F751_6318.
(6) D-erythro-1-(Imidazol-4-yl)glycerol 3-phosphate <=> 3-(Imidazol-4-yl)-2-oxopropyl phosphate. D-erythro-1-(Imidazol-4-yl)glycerol 3-phosphate <=> 3-(Imidazol-4-yl)-2-oxopropyl phosphate + H2O (R03457, EC 4.2.1.19). Catalysed by imidazoleglycerol-phosphate dehydratase: F751_4629.
(7) 3-(Imidazol-4-yl)-2-oxopropyl phosphate <=> L-Histidinol phosphate. L-Histidinol phosphate + 2-Oxoglutarate <=> 3-(Imidazol-4-yl)-2-oxopropyl phosphate + L-Glutamate (R03243, EC 2.6.1.9). Catalysed by histidinol-phosphate aminotransferase: F751_5293.
(8) L-Histidinol phosphate <=> L-Histidinol. L-Histidinol phosphate + H2O <=> L-Histidinol + Orthophosphate (R03013, EC 3.1.3.15). Catalysed by inositol-phosphate phosphatase / L-galactose 1-phosphate phosphatase / histidinol-phosphatase: F751_5675.
(9) L-Histidinol <=> L-Histidinal. L-Histidinol + NAD+ <=> L-Histidinal + NADH + H+ (R03012, EC 1.1.1.23). Catalysed by histidinol dehydrogenase: F751_3707.
(10) L-Histidinal <=> L-Histidine. L-Histidinal + H2O + NAD+ <=> L-Histidine + NADH + H+ (R01163, EC 1.1.1.23). Catalysed by histidinol dehydrogenase: F751_3707.

[Reaction sequence 12 (genes listed for only part of it)]
(1) L-Aspartate <=> 4-Phospho-L-aspartate. ATP + L-Aspartate <=> ADP + 4-Phospho-L-aspartate (R00480, EC 2.7.2.4). Catalysed by aspartate kinase: F751_2085; bifunctional aspartokinase / homoserine dehydrogenase 1: F751_0982.
(2) 4-Phospho-L-aspartate <=> L-Aspartate 4-semialdehyde. L-Aspartate 4-semialdehyde + Orthophosphate + NADP+ <=> 4-Phospho-L-aspartate + NADPH + H+ (R02291, EC 1.2.1.11). Catalysed by aspartate-semialdehyde dehydrogenase: F751_3232.
(3) L-Aspartate 4-semialdehyde <=> L-Homoserine. L-Homoserine + NAD+ <=> L-Aspartate 4-semialdehyde + NADH + H+ (R01773, EC 1.1.1.3). Catalysed by homoserine dehydrogenase: F751_4297; bifunctional aspartokinase / homoserine dehydrogenase 1: F751_0982. Alternatively: L-Homoserine + NADP+ <=> L-Aspartate 4-semialdehyde + NADPH + H+ (R01775, EC 1.1.1.3). Catalysed by homoserine dehydrogenase: F751_4297; bifunctional aspartokinase / homoserine dehydrogenase 1: F751_0982.
(4) L-Homoserine <=> O-Succinyl-L-homoserine. Reaction R01777. No gene is listed for this step.
(5) O-Succinyl-L-homoserine <=> L-Cystathionine. O-Succinyl-L-homoserine + L-Cysteine <=> L-Cystathionine + Succinate (R03260, EC 2.5.1.48). Catalysed by cystathionine gamma-synthase: F751_3191.
(6) From the product of step 3: L-Homoserine <=> O-Phospho-L-homoserine. ATP + L-Homoserine <=> ADP + O-Phospho-L-homoserine (R01771, EC 2.7.1.39). Catalysed by homoserine kinase: F751_5187.
(7) O-Phospho-L-homoserine <=> L-Cystathionine. O-Phospho-L-homoserine + L-Cysteine <=> L-Cystathionine + Orthophosphate (R13363, EC 2.5.1.160). Catalysed by plant cystathionine gamma-synthase: F751_3191.
(8) L-Cystathionine <=> L-Homocysteine. L-Cystathionine + H2O <=> L-Homocysteine + Ammonia + Pyruvate (R01286, EC 4.4.1.13). Catalysed by cysteine-S-conjugate beta-lyase: F751_2313.
(9) L-Homocysteine <=> L-Methionine. 5-Methyltetrahydrofolate + L-Homocysteine <=> Tetrahydrofolate + L-Methionine (R00946, EC 2.1.1.13). Catalysed by 5-methyltetrahydrofolate--homocysteine methyltransferase: F751_1260. Alternatively: 5-Methyltetrahydropteroyltri-L-glutamate + L-Homocysteine <=> Tetrahydropteroyltri-L-glutamate + L-Methionine (R04405, EC 2.1.1.14). Catalysed by 5-methyltetrahydropteroyltriglutamate--homocysteine methyltransferase: F751_3393.

[Reaction sequence 13]
(1) L-Aspartate <=> 4-Phospho-L-aspartate. Reaction R00480 (F751_2085, F751_0982), as in step 1 of reaction sequence 12.
(2) 4-Phospho-L-aspartate <=> L-Aspartate 4-semialdehyde. Reaction R02291 (F751_3232), as in step 2 of reaction sequence 12.
(3) L-Aspartate 4-semialdehyde <=> (2S,4S)-4-Hydroxy-2,3,4,5-tetrahydrodipicolinate. L-Aspartate 4-semialdehyde + Pyruvate <=> (2S,4S)-4-Hydroxy-2,3,4,5-tetrahydrodipicolinate + H2O (R10147, EC 4.3.3.7). Catalysed by 4-hydroxy-tetrahydrodipicolinate synthase: F751_6110.
(4) (2S,4S)-4-Hydroxy-2,3,4,5-tetrahydrodipicolinate <=> 2,3,4,5-Tetrahydrodipicolinate. 2,3,4,5-Tetrahydrodipicolinate + NAD+ + H2O <=> (2S,4S)-4-Hydroxy-2,3,4,5-tetrahydrodipicolinate + NADH + H+ (R04198, EC 1.17.1.8). Catalysed by 4-hydroxy-tetrahydrodipicolinate reductase: F751_1450. Alternatively: 2,3,4,5-Tetrahydrodipicolinate + NADP+ + H2O <=> (2S,4S)-4-Hydroxy-2,3,4,5-tetrahydrodipicolinate + NADPH + H+ (R04199, EC 1.17.1.8). Catalysed by 4-hydroxy-tetrahydrodipicolinate reductase: F751_1450.
(5) 2,3,4,5-Tetrahydrodipicolinate <=> LL-2,6-Diaminoheptanedioate. LL-2,6-Diaminoheptanedioate + 2-Oxoglutarate <=> 2,3,4,5-Tetrahydrodipicolinate + L-Glutamate + H2O (R07613, EC 2.6.1.83). Catalysed by LL-diaminopimelate aminotransferase: F751_2584.
(6) LL-2,6-Diaminoheptanedioate <=> meso-2,6-Diaminoheptanedioate (R02735, EC 5.1.1.7). Catalysed by diaminopimelate epimerase: F751_4193.
(7) meso-2,6-Diaminoheptanedioate <=> L-Lysine. meso-2,6-Diaminoheptanedioate <=> L-Lysine + CO2 (R00451, EC 4.1.1.20). Catalysed by diaminopimelate decarboxylase: F751_5678.

[Reaction sequence 14]
(1) ADP <=> dADP. dADP + Thioredoxin disulfide + H2O <=> Thioredoxin + ADP (R02017, EC 1.17.4.1). Catalysed by ribonucleoside-diphosphate reductase subunit M1: F751_4412; ribonucleoside-diphosphate reductase subunit M2: F751_3124, F751_6113.
(2) dADP <=> dATP. ATP + dADP <=> ADP + dATP (R01137, EC 2.7.4.6). Catalysed by nucleoside-diphosphate kinase: F751_1060, F751_3486.
(3) New starting compound: GDP <=> dGDP. dGDP + Thioredoxin disulfide + H2O <=> GDP + Thioredoxin (R02019, EC 1.17.4.1). Catalysed by ribonucleoside-diphosphate reductase subunit M1: F751_4412; ribonucleoside-diphosphate reductase subunit M2: F751_3124, F751_6113.
(4) dGDP <=> dGTP. ATP + dGDP <=> ADP + dGTP (R01857, EC 2.7.4.6). Catalysed by nucleoside-diphosphate kinase: F751_1060, F751_3486.
(5) New starting compound: CDP <=> dCDP. dCDP + Thioredoxin disulfide + H2O <=> Thioredoxin + CDP (R02024, EC 1.17.4.1). Catalysed by ribonucleoside-diphosphate reductase subunit M1: F751_4412; ribonucleoside-diphosphate reductase subunit M2: F751_3124, F751_6113.
(6) dCDP <=> dCTP. ATP + dCDP <=> ADP + dCTP (R02326, EC 2.7.4.6). Catalysed by nucleoside-diphosphate kinase: F751_1060, F751_3486.
(7) New starting compound: UDP <=> dUDP. dUDP + Thioredoxin disulfide + H2O <=> Thioredoxin + UDP (R02018, EC 1.17.4.1). Catalysed by ribonucleoside-diphosphate reductase subunit M1: F751_4412; ribonucleoside-diphosphate reductase subunit M2: F751_3124, F751_6113.
(8) dUDP <=> dUTP. ATP + dUDP <=> ADP + dUTP (R02331, EC 2.7.4.6). Catalysed by nucleoside-diphosphate kinase: F751_1060, F751_3486.

[Reaction sequence 15]
(1) Phosphoenolpyruvate + D-Erythrose 4-phosphate <=> 2-Dehydro-3-deoxy-D-arabino-heptonate 7-phosphate. Phosphoenolpyruvate + D-Erythrose 4-phosphate + H2O <=> 2-Dehydro-3-deoxy-D-arabino-heptonate 7-phosphate + Orthophosphate (R01826, EC 2.5.1.54). Catalysed by 3-deoxy-7-phosphoheptulonate synthase: F751_3477.
(2) 2-Dehydro-3-deoxy-D-arabino-heptonate 7-phosphate <=> 3-Dehydroquinate. 2-Dehydro-3-deoxy-D-arabino-heptonate 7-phosphate <=> 3-Dehydroquinate + Orthophosphate (R03083, EC 4.2.3.4). Catalysed by 3-dehydroquinate synthase: F751_5849.
(3) 3-Dehydroquinate <=> 3-Dehydroshikimate. 3-Dehydroquinate <=> 3-Dehydroshikimate + H2O (R03084, EC 4.2.1.10). Catalysed by 3-dehydroquinate dehydratase / shikimate dehydrogenase: F751_1782.
(4) 3-Dehydroshikimate <=> Shikimate. Shikimate + NADP+ <=> 3-Dehydroshikimate + NADPH + H+ (R02413, EC 1.1.1.25). Catalysed by 3-dehydroquinate dehydratase / shikimate dehydrogenase: F751_1782.
(5) Shikimate <=> Shikimate 3-phosphate. ATP + Shikimate <=> ADP + Shikimate 3-phosphate (R02412, EC 2.7.1.71). Catalysed by shikimate kinase: F751_0097.
(6) Shikimate 3-phosphate <=> 5-O-(1-Carboxyvinyl)-3-phosphoshikimate. Phosphoenolpyruvate + Shikimate 3-phosphate <=> Orthophosphate + 5-O-(1-Carboxyvinyl)-3-phosphoshikimate (R03460, EC 2.5.1.19). Catalysed by 3-phosphoshikimate 1-carboxyvinyltransferase: F751_5083.
(7) 5-O-(1-Carboxyvinyl)-3-phosphoshikimate <=> Chorismate. 5-O-(1-Carboxyvinyl)-3-phosphoshikimate <=> Chorismate + Orthophosphate (R01714, EC 4.2.3.5). Catalysed by chorismate synthase: F751_5302.

[Reaction sequence 16]
(1) Uracil <=> 5,6-Dihydrouracil. 5,6-Dihydrouracil + NADP+ <=> Uracil + NADPH + H+ (R00978, EC 1.3.1.2). Catalysed by dihydropyrimidine dehydrogenase (NADP+): F751_5402.
(2) 5,6-Dihydrouracil <=> 3-Ureidopropionate. 5,6-Dihydrouracil + H2O <=> 3-Ureidopropionate (R02269, EC 3.5.2.2). Catalysed by dihydropyrimidinase: F751_4049.
(3) 3-Ureidopropionate <=> beta-Alanine. 3-Ureidopropionate + H2O <=> beta-Alanine + CO2 + Ammonia (R00905, EC 3.5.1.6). Catalysed by beta-ureidopropionase: F751_6524.
(4) New starting compound: Thymine <=> (R)-5,6-Dihydrothymine. (R)-5,6-Dihydrothymine + NADP+ <=> Thymine + NADPH + H+ (R01415, EC 1.3.1.2). Catalysed by dihydropyrimidine dehydrogenase (NADP+): F751_5402.
(5) (R)-5,6-Dihydrothymine <=> (R)-3-Ureidoisobutyrate. (R)-5,6-Dihydrothymine + H2O <=> (R)-3-Ureidoisobutyrate (R03055, EC 3.5.2.2). Catalysed by dihydropyrimidinase: F751_4049.
(6) (R)-3-Ureidoisobutyrate <=> (R)-3-Amino-2-methylpropanoate. (R)-3-Ureidoisobutyrate + H2O <=> (R)-3-Amino-2-methylpropanoate + CO2 + Ammonia (R04666, EC 3.5.1.6). Catalysed by beta-ureidopropionase: F751_6524.

[Reaction sequence 17]
(1) UDP <=> dUDP. Reaction R02018 (F751_4412, F751_3124, F751_6113), as in step 7 of reaction sequence 14.
(2) dUDP <=> dUTP. Reaction R02331 (F751_1060, F751_3486), as in step 8 of reaction sequence 14.
(3) dUTP <=> dUMP. dUTP + H2O <=> dUMP + Diphosphate (R02100, EC 3.6.1.23). Catalysed by dUTP diphosphatase: F751_4384.
(4) dUMP <=> dTMP. dUMP + 5,10-Methylenetetrahydrofolate <=> Dihydrofolate + dTMP (R02101, EC 2.1.1.45). Catalysed by dihydrofolate reductase / thymidylate synthase: F751_2439.
(5) dTMP <=> dTDP. ATP + dTMP <=> ADP + dTDP (R02094, EC 2.7.4.9). Catalysed by dTMP kinase: F751_4831.
(6) dTDP <=> dTTP. ATP + dTDP <=> ADP + dTTP (R02093, EC 2.7.4.6). Catalysed by nucleoside-diphosphate kinase: F751_1060, F751_3486.

[Reaction sequence 18]
(1) IMP <=> Xanthosine 5'-phosphate. IMP + NAD+ + H2O <=> Xanthosine 5'-phosphate + NADH + H+ (R01130, EC 1.1.1.205). Catalysed by IMP dehydrogenase: F751_3279.
(2) Xanthosine 5'-phosphate <=> GMP. ATP + Xanthosine 5'-phosphate + Ammonia <=> AMP + Diphosphate + GMP (R01230, EC 6.3.5.2). Catalysed by GMP synthase (glutamine-hydrolysing): F751_0397. Alternatively: ATP + Xanthosine 5'-phosphate + L-Glutamine + H2O <=> AMP + Diphosphate + GMP + L-Glutamate (R01231, EC 6.3.5.2). Catalysed by GMP synthase (glutamine-hydrolysing): F751_0397.
(3) GMP <=> GDP. ATP + GMP <=> ADP + GDP (R00332, EC 2.7.4.8). Catalysed by guanylate kinase: F751_3394.
(4) GDP <=> GTP. ATP + GDP <=> ADP + GTP (R00330, EC 2.7.4.6). Catalysed by nucleoside-diphosphate kinase: F751_1060, F751_3486.

[Reaction sequence 19]
(1) UMP <=> UDP. ATP + UMP <=> ADP + UDP (R00158, EC 2.7.4.14). Catalysed by UMP-CMP kinase: F751_5655.
(2) UDP <=> UTP. ATP + UDP <=> ADP + UTP (R00156, EC 2.7.4.6). Catalysed by nucleoside-diphosphate kinase: F751_1060, F751_3486.
(3) UTP <=> CTP. ATP + UTP + Ammonia <=> ADP + Orthophosphate + CTP (R00571, EC 6.3.4.2). Catalysed by CTP synthase: F751_4070. Alternatively: ATP + UTP + L-Glutamine + H2O <=> ADP + Orthophosphate + CTP + L-Glutamate (R00573, EC 6.3.4.2). Catalysed by CTP synthase: F751_4070.
(4) CTP <=> CDP. ATP + CDP <=> ADP + CTP (R00570, EC 2.7.4.6). Catalysed by nucleoside-diphosphate kinase: F751_1060, F751_3486.

[Reaction sequence 20]
(1) Pimeloyl-[acyl-carrier protein] <=> 8-Amino-7-oxononanoate. Pimeloyl-[acyl-carrier protein] + L-Alanine <=> 8-Amino-7-oxononanoate + Acyl-carrier protein + CO2 (R10124, EC 2.3.1.47). Catalysed by 8-amino-7-oxononanoate synthase: F751_0476.
(2) New starting compound: Pimeloyl-CoA <=> 8-Amino-7-oxononanoate. Pimeloyl-CoA + L-Alanine <=> 8-Amino-7-oxononanoate + CoA + CO2 (R03210, EC 2.3.1.47). Catalysed by 8-amino-7-oxononanoate synthase: F751_0476.
(3) 8-Amino-7-oxononanoate <=> 7,8-Diaminononanoate. S-Adenosyl-L-methionine + 8-Amino-7-oxononanoate <=> S-Adenosyl-4-methylthio-2-oxobutanoate + 7,8-Diaminononanoate (R03231, EC 2.6.1.62). Catalysed by bifunctional dethiobiotin synthetase / spermidine---8-amino-7-oxononanoate transaminase: F751_0478.
(4) 7,8-Diaminononanoate <=> Dethiobiotin. ATP + 7,8-Diaminononanoate + CO2 <=> ADP + Orthophosphate + Dethiobiotin (R03182, EC 6.3.3.3). Catalysed by bifunctional dethiobiotin synthetase / spermidine---8-amino-7-oxononanoate transaminase: F751_0478.
(5) Dethiobiotin <=> Biotin. Dethiobiotin + Sulfur donor + 2 S-Adenosyl-L-methionine + 2 e- + 2 H+ <=> Biotin + 2 L-Methionine + 2 5'-Deoxyadenosine (R01078, EC 2.8.1.6). Catalysed by biotin synthase: F751_3696.

[Reaction sequence 21]
(1) Palmitoyl-CoA <=> 3-Dehydrosphinganine. Palmitoyl-CoA + L-Serine <=> 3-Dehydrosphinganine + CoA + CO2 (R01281, EC 2.3.1.50). Catalysed by serine palmitoyltransferase: F751_0242, F751_0390, F751_0391.
(2) 3-Dehydrosphinganine <=> Sphinganine. Sphinganine + NADP+ <=> 3-Dehydrosphinganine + NADPH + H+ (R02978, EC 1.1.1.102). Catalysed by 3-dehydrosphinganine reductase: F751_4776.
(3) Sphinganine <=> Dihydroceramide. Acyl-CoA + Sphinganine <=> CoA + Dihydroceramide (R06517, EC 2.3.1.291, 2.3.1.297). Catalysed by very-long-chain ceramide synthase: F751_6447; ceramide synthase: F751_5640.
(4) Dihydroceramide <=> N-Acylsphingosine. Dihydroceramide + 2 Ferrocytochrome b5 + Oxygen + 2 H+ <=> N-Acylsphingosine + 2 Ferricytochrome b5 + 2 H2O (R06519, EC 1.14.19.17). Catalysed by sphingolipid 4-desaturase/C4-monooxygenase: F751_5185.
(5) N-Acylsphingosine <=> Sphingosine. N-Acylsphingosine + H2O <=> Fatty acid + Sphingosine (R01494, EC 3.5.1.23). Catalysed by neutral ceramidase: F751_1851.

[Reaction sequence 22]
(1) (Glc)3 (GlcNAc)2 (Man)9 (Asn)1 <=> (Glc)2 (GlcNAc)2 (Man)9 (Asn)1. H2O + G00009 <=> beta-D-Glucose + G00171 (R05979, EC 3.2.1.106). Catalysed by mannosyl-oligosaccharide glucosidase: F751_4830.
(2) (Glc)2 (GlcNAc)2 (Man)9 (Asn)1 <=> (Glc)1 (GlcNAc)2 (Man)9 (Asn)1. H2O + G00171 <=> D-Glucose + G00010 (R05980, EC 3.2.1.207). Catalysed by mannosyl-oligosaccharide alpha-1,3-glucosidase: F751_0574.
(3) (Glc)1 (GlcNAc)2 (Man)9 (Asn)1 <=> (GlcNAc)2 (Man)9 (Asn)1. H2O + G00010 <=> D-Glucose + G00011 (R05981, EC 3.2.1.207). Catalysed by mannosyl-oligosaccharide alpha-1,3-glucosidase: F751_0574.
(4) (GlcNAc)2 (Man)9 (Asn)1 <=> (GlcNAc)2 (Man)8 (Asn)1. H2O + G00011 <=> D-Mannose + G10694 (R06722, EC 3.2.1.209). Catalysed by endoplasmic reticulum Man9GlcNAc2 1,2-alpha-mannosidase: F751_6268.
(5) (GlcNAc)2 (Man)8 (Asn)1 <=> (GlcNAc)2 (Man)5 (Asn)1. G10694 + 3 H2O <=> G00012 + 3 D-Mannose (R12479, EC 3.2.1.113). Catalysed by mannosyl-oligosaccharide alpha-1,2-mannosidase: F751_5574.

[Reaction sequence 23]
(1) Tetrahydrofolate <=> 5,10-Methylenetetrahydrofolate. Reaction R00945 (F751_1892, F751_4739, F751_5333), as in step 6 of reaction sequence 10.
(2) 5,10-Methylenetetrahydrofolate <=> 5,10-Methenyltetrahydrofolate. 5,10-Methylenetetrahydrofolate + NADP+ <=> 5,10-Methenyltetrahydrofolate + NADPH (R01220, EC 1.5.1.5). Catalysed by methylenetetrahydrofolate dehydrogenase (NADP+) / methenyltetrahydrofolate cyclohydrolase: F751_2873.
(3) 5,10-Methenyltetrahydrofolate <=> 10-Formyltetrahydrofolate. 5,10-Methenyltetrahydrofolate + H2O <=> 10-Formyltetrahydrofolate + H+ (R01655, EC 3.5.4.9). Catalysed by methylenetetrahydrofolate dehydrogenase (NADP+) / methenyltetrahydrofolate cyclohydrolase: F751_2873.
(4) 10-Formyltetrahydrofolate <=> Tetrahydrofolate. Tetrahydrofolate + Formate + ATP <=> ADP + Orthophosphate + 10-Formyltetrahydrofolate (R00943, EC 6.3.4.3). Catalysed by formate--tetrahydrofolate ligase: F751_4575.

[Reaction sequence 24]
(1) Glycine + Lipoylprotein <=> [Protein]-S8-aminomethyldihydrolipoyllysine + CO2 (R03425, EC 1.4.4.2). Catalysed by glycine cleavage system P protein (glycine dehydrogenase): F751_2544.
(2) [Protein]-S8-aminomethyldihydrolipoyllysine + Tetrahydrofolate <=> Dihydrolipoylprotein + 5,10-Methylenetetrahydrofolate + Ammonia (R04125, EC 2.1.2.10). Catalysed by glycine cleavage system T protein (aminomethyltransferase): F751_6818.
(3) Dihydrolipoylprotein <=> Lipoylprotein. Dihydrolipoylprotein + NAD+ <=> Lipoylprotein + NADH + H+ (R03815, EC 1.8.1.4). Catalysed by dihydrolipoyl dehydrogenase: F751_2610, F751_3854.
(4) From the substrate of step 2: Glycine + Tetrahydrofolate <=> Ammonia + 5,10-Methylenetetrahydrofolate. Reaction R01221 (F751_2544, F751_2610, F751_3854, F751_6818, F751_7012), as in step 10 of reaction sequence 10.

The pathway described above: Metabolic pathways - Auxenochlorella protothecoides
KEGG pathway apro01100
